Lactobacillus delbrueckii subsp. sunkii strain JCM 17838 (Tjmoutinho/Lactobacillus): Terpenoid backbone biosynthesis
Organism: Lactobacillus delbrueckii subsp. allosunkii
9 reactions and 9 genes.
The model file names no subsystems; reactions are grouped by the subsystem or pathway that their identifiers have in BiGG, VMH, KEGG or MetaCyc, so a group may be only a fragment of its pathway.

- ATP + Mevalonic acid ⇌ ADP + H+ + 5-phosphomevalonate in the cytosol. ATP:(R)-mevalonate 5-phosphotransferase (EC 2.7.1.36), encoded by 1050107_._3_._peg_._942 or (1050107_._3_._peg_._131 or 1050107_._3_._peg_._1522).
- ATP + H+ + 5-phosphomevalonate ⇌ ADP + 5-diphosphomevalonate in the cytosol. ATP:(R)-5-phosphomevalonate phosphotransferase (EC 2.7.4.2), encoded by 1050107_._3_._peg_._940.
- ATP + 5-diphosphomevalonate → ADP + Phosphate + CO2 + Isopentenyldiphosphate in the cytosol. ATP:(R)-5-diphosphomevalonate carboxy-lyase (adding ATP; isopentenyl-diphosphate-forming) (EC 4.1.1.33), encoded by 1050107_._3_._peg_._941.
- Isopentenyldiphosphate ⇌ DMAPP in the cytosol. Isopentenyl-diphosphate delta3-delta2-isomerase (EC 5.3.3.2), encoded by 1050107_._3_._peg_._939.
- Isopentenyldiphosphate + DMAPP → PPi + H+ + Geranyldiphosphate in the cytosol. Dimethylallyl-diphosphate:isopentenyl-diphosphate (EC 2.5.1.1), encoded by 1050107_._3_._peg_._1293.
- Isopentenyldiphosphate + Geranyldiphosphate → PPi + H+ + Farnesyldiphosphate in the cytosol. Geranyl-diphosphate:isopentenyl-diphosphate geranyltrans-transferase (EC 2.5.1.10), encoded by 1050107_._3_._peg_._1293 or 1050107_._3_._peg_._1293.
- 8 Isopentenyldiphosphate + Farnesyldiphosphate ⇌ 8 PPi + 8 H+ + Bactoprenyl diphosphate in the cytosol. Undecaprenyl diphosphate synthase (EC 2.5.1.31), encoded by 1050107_._3_._peg_._1228.
- 3 Isopentenyldiphosphate + Farnesyldiphosphate → 3 PPi + 3 H+ + all-trans-Hexaprenyl diphosphate in the cytosol. (2E,6E)-farnesyl-diphosphate:isopentenyl-diphosphate farnesyltranstransferase (adding 3 isopentenyl units) (EC 2.5.1.83), no gene assigned.
- 2 NAD + CoA + Mevalonic acid ⇌ 2 NADH + 2 H+ + HMG-CoA in the cytosol. (R)-Mevalonate:NAD+ oxidoreductase (CoA-acetylating) (EC 1.1.1.88), encoded by 1050107_._3_._peg_._870.

Genes: 1050107_._3_._peg_._939, 1050107_._3_._peg_._941, 1050107_._3_._peg_._942, 1050107_._3_._peg_._131, 1050107_._3_._peg_._1522, 1050107_._3_._peg_._870, 1050107_._3_._peg_._1293, 1050107_._3_._peg_._940, 1050107_._3_._peg_._1228